43770.575 (emmamglass/Bacterial_Pathogens_GENRE_Database): Glycerophospholipid metabolism
Organism: Corynebacterium striatum
16 reactions and 15 genes.
The model file names no subsystems; reactions are grouped by the subsystem or pathway that their identifiers have in BiGG, VMH, KEGG or MetaCyc, so a group may be only a fragment of its pathway.
Gene identifiers with a prefix, such as nja:NSJP_1157, appear to be sequence matches in KEGG and can belong to other species.

- Lecithin + H2O <-> Choline + H+ + 1,2-diacyl-sn-glycerol 3-phosphate in the cytosol. Phosphatidylcholine phosphatidohydrolase (EC 3.1.4.4), encoded by nja:NSJP_1157.
- Phosphatidylethanolamine + H2O <-> 1,2-diacyl-sn-glycerol 3-phosphate + H+ + Aminoethanol in the cytosol. Phosphatidylethanolamine phosphatidohydrolase (EC 3.1.4.4), encoded by nja:NSJP_1157.
- CTP + 1,2-diacyl-sn-glycerol 3-phosphate <-> PPi + CDP-diacylglycerol in the cytosol. CTP:phosphatidate cytidyltransferase (EC 2.7.7.41), encoded by cstr:CBE89_05640.
- CDP-diacylglycerol + Glycerol-3-phosphate <-> Phosphatidylglycerophosphate + CMP + H+ in the cytosol. CDPdiacylglycerol:sn-glycerol-3-phosphate 3-phosphatidyltransferase (EC 2.7.8.5), encoded by csp:WM42_2555 or cstr:CBE89_05870.
- L-1-Lysophosphatidylethanolamine + H2O <-> Glycerophosphoethanolamine + Carboxylic acid + H+ in the cytosol. L-2-Lysophosphatidylethanolamine aldehydohydrolase (EC 3.1.1.5), encoded by dal:Dalk_2094.
- L-2-Lysophosphatidylethanolamine + H2O <-> Carboxylic acid + H+ + Glycerophosphoethanolamine in the cytosol. 1-Acyl-sn-glycero-3-phosphoethanolamine aldehydohydrolase (EC 3.1.1.5), encoded by dal:Dalk_2094.
- 2-Lysolecithin + H2O <-> Carboxylic acid + H+ + Glycerophosphocholine in the cytosol. 2-Lysophosphatidylcholine Acylhydrolase (EC 3.1.1.5), encoded by dal:Dalk_2094.
- 3-Lysolecithin + H2O <-> Glycerophosphocholine + Fatty acid + H+ in the cytosol. 2-Acyl-sn-glycero-3-phosphocholine acylhydrolase (EC 3.1.1.5), encoded by dal:Dalk_2094.
- H2O + Glycerophosphocholine -> H+ + Glycerol-3-phosphate + Choline in the cytosol. Sn-Glycero-3-Phosphocholine Glycerophosphohydrolase (EC 3.1.4.2, 3.1.4.46), encoded by cstr:CBE89_01980.
- Glycerol-3-phosphate + FAD <-> Glycerone-phosphate + FADH2 in the cytosol. RXN-6841 (EC 1.1.5.3, 1.1.99.5), encoded by metu:GNH96_04090 or cstr:CBE89_02040.
- NAD + Glycerol-3-phosphate <-> NADH + H+ + Glycerone-phosphate in the cytosol. 1.1.1.8-RXN (EC 1.1.1.94), encoded by cstr:CBE89_07715.
- NADP + Glycerol-3-phosphate <-> NADPH + H+ + Glycerone-phosphate in the cytosol. Glycerol-3-Phosphate Dehydrogenase (Nad(P)+)-(Nadp) (EC 1.1.1.94), encoded by cstr:CBE89_07715.
- CTP + Glycerol-3-phosphate <-> CDPglycerol + PPi in the cytosol. CTP:sn-glycerol-3-phosphate cytidylyltransferase (EC 2.7.7.39), no gene assigned.
- H2O + Glycerophosphoethanolamine -> H+ + Glycerol-3-phosphate + Aminoethanol in the cytosol. Glycerophosphodiester phosphodiesterase (Glycerophosphoethanolamine) (EC 3.1.4.2, 3.1.4.46), encoded by cstr:CBE89_01980.
- ps_BS + H+ <-> CO2 + Phosphatidylethanolamine in the cytosol. Phsophatidyl-L-serine carboxy-lyase (EC 4.1.1.65), encoded by lbl:LBL_1850 or tth:TT_C0815 or lbi:LEPBI_I2554 or laj:A0128_11655.
- 2 Phosphatidylglycerol <-> Cardiolipin + Glycerol in the cytosol. cardiolipin synthase (EC 2.7.8.-), encoded by xph:XppCFBP6546_13635 or cstr:CBE89_02560.

Genes: nja:NSJP_1157, dal:Dalk_2094, metu:GNH96_04090, cstr:CBE89_02040, cstr:CBE89_07715, csp:WM42_2555, cstr:CBE89_05870, lbl:LBL_1850, tth:TT_C0815, lbi:LEPBI_I2554, laj:A0128_11655, cstr:CBE89_05640, cstr:CBE89_01980, xph:XppCFBP6546_13635, cstr:CBE89_02560